# Cardiolipin Biosynthesis CL(12:0/a-13:0/16:0/24:0) (PW267897)

Organism: Mus musculus
Category: Metabolic
Propagated by homology from PW193407

## Reactions among these elements
1. Dihydroxyacetone phosphate + NADH => Glycerol 3-phosphate + NAD; catalysed by Glycerol-3-phosphate dehydrogenase [NAD(+)], cytoplasmic (Gpd1)
2. Lauroyl-CoA + Glycerol 3-phosphate => Coenzyme A + LysoPA(12:0/0:0); catalysed by Glycerol-3-phosphate acyltransferase (Gpam), glycerol-3-phosphate acyltransferase

## Proteins
Glycerol-3-phosphate dehydrogenase [NAD(+)], cytoplasmic (Gpd1, P13707); Glycerol-3-phosphate dehydrogenase [NAD(+)], cytoplasmic (Gpd1, Q5DTS5); 1-Acyl-sn-glycerol-3-phosphate acyltransferase epsilon (Agpat5, Q9D1E8); 1-acyl-sn-glycerol-3-phosphate acyltransferase epsilon (Agpat5, Q8CGN6); Phosphatidate cytidylyltransferase 2 (Cds2, Q99L43); Phosphatidate cytidylyltransferase 2 (Cds2, Q6NSU1); CDP-diacylglycerol--glycerol-3-phosphate 3-phosphatidyltransferase, mitochondrial (Pgs1, Q8BHF7); CDP-diacylglycerol--glycerol-3-phosphate 3-phosphatidyltransferase, mitochondrial (Pgs1, Q8R4R7); Phosphatidylglycerophosphatase and protein-tyrosine phosphatase 1 (Ptpmt1, Q66GT5); Phosphatidylglycerophosphatase and protein-tyrosine phosphatase 1 (Ptpmt1, Q9D622); Glycerol-3-phosphate acyltransferase; Cardiolipin synthase

## Genes in the diagram
Gpam, Crls1

## Metabolites
Anteisotridecanoyl-CoA; CDP-DG(16:0/24:0); Coenzyme A; Cytidine monophosphate; Cytidine triphosphate; Dihydroxyacetone phosphate; Glycerol 3-phosphate; Hydrogen Ion; Lauroyl-CoA; LysoPA(12:0/0:0); NAD; NADH; PG(16:0/16:0); Phosphate; Pyrophosphate; Water

## Summary
Cardiolipin (CL) is an important component of the inner mitochondrial membrane where it constitutes about 20% of the total lipid composition. It is essential for the optimal function of numerous enzymes that are involved in mitochondrial energy metabolism (Wikipedia). Cardiolipin biosynthesis occurs mainly in the mitochondria, but there also exists an alternative synthesis route for CDP-diacylglycerol that takes place in the endoplasmic reticulum. This second route may supplement this pathway. All membrane-localized enzymes are coloured dark green in the image. First, dihydroxyacetone phosphate (or glycerone phosphate) from glycolysis is used by the cytosolic enzyme glycerol-3-phosphate dehydrogenase [NAD(+)] to synthesize sn-glycerol 3-phosphate. Second, the mitochondrial outer membrane enzyme glycerol-3-phosphate acyltransferase esterifies an acyl-group to the sn-1 position of sn-glycerol 3-phosphate to form 1-acyl-sn-glycerol 3-phosphate (lysophosphatidic acid or LPA). Third, the enzyme 1-acyl-sn-glycerol-3-phosphate acyltransferase converts LPA into phosphatidic acid (PA or 1,2-diacyl-sn-glycerol 3-phosphate) by esterifying an acyl-group to the sn-2 position of the glycerol backbone. PA is then transferred to the inner mitochondrial membrane to continue cardiolipin synthesis. Fourth, magnesium-dependent phosphatidate cytidylyltransferase catalyzes the conversion of PA into CDP-diacylglycerol. Fifth, CDP-diacylglycerol--glycerol-3-phosphate 3-phosphatidyltransferase synthesizes phosphatidylglycerophosphate (PGP). Sixth, phosphatidylglycerophosphatase and protein-tyrosine phosphatase dephosphorylates PGP to form phosphatidylglycerol (PG). Last, cardiolipin synthase catalyzes the synthesis of cardiolipin by transferring a phosphatidyl group from a second CDP-diacylglycerol to PG. It requires a divalent metal cation cofactor.